Pathway: Toluene degradation - Caulobacter vibrioides CB15
KEGG pathway ccr00623
Organism: Caulobacter vibrioides CB15 (Prokaryotes > Bacteria > Alphaproteobacteria > Caulobacter)
Derived from the reference map by orthology, which does not show that the pathway is active here.
Class: Metabolism > Xenobiotics biodegradation and metabolism

Toluene degradation, toluene => benzoate (module M00538, partly present):
1) Toluene => Benzyl alcohol. Reaction R02550. No gene is listed for this step.
2) Benzyl alcohol => Benzaldehyde. Benzyl alcohol + NAD+ <=> Benzaldehyde + NADH + H+ (R01763, EC 1.1.1.90). Catalysed by aryl-alcohol dehydrogenase: CC_2396.
3) Benzaldehyde => Benzoate. Benzaldehyde + NAD+ + H2O <=> Benzoate + NADH + H+ (R01419, EC 1.2.1.28). Catalysed by benzaldehyde dehydrogenase (NAD): CC_2397.

Further reactions:
* 3-Hydroxybenzaldehyde => 3-Hydroxybenzoate. 3-Hydroxybenzaldehyde + NAD+ + H2O <=> 3-Hydroxybenzoate + NADH + H+ (R07667, EC 1.2.1.28). Catalysed by benzaldehyde dehydrogenase (NAD): CC_2397.
* 4-Hydroxybenzaldehyde => 4-Hydroxybenzoate. 4-Hydroxybenzaldehyde + NAD+ + H2O <=> 4-Hydroxybenzoate + NADH + H+ (R01293, EC 1.2.1.28). Catalysed by benzaldehyde dehydrogenase (NAD): CC_2397.
* 3-Chloro-2-methyldienelactone => 3-Chloro-2-methylmaleylacetate. 3-Chloro-2-methyldienelactone + H2O <=> 3-Chloro-2-methylmaleylacetate (R09220, EC 3.1.1.45). Catalysed by carboxymethylenebutenolidase: CC_3758, CC_2358, CC_0477, CC_0478.
* 2-Chloro-5-methyl-cis-dienelactone => 2-Chloro-5-methylmaleylacetate. 2-Chloro-5-methyl-cis-dienelactone + H2O <=> 2-Chloro-5-methylmaleylacetate (R09222, EC 3.1.1.45). Catalysed by carboxymethylenebutenolidase: CC_3758, CC_2358, CC_0477, CC_0478.
